Path2Models BMID000000140620: Pyruvate metabolism
Organism: Komagataella pastoris (strain GS115 / ATCC 20864)
36 reactions and 41 genes.
The model assigns no subsystems; reactions are grouped by the KEGG pathway of their KEGG reaction, so a group may be only a fragment of its pathway. Arrows are two-way because the pipeline did not curate directions.

1. Acetaldehyde:NADP+ oxidoreductase (MNXR658_i), EC 1.2.1.3, 1.2.1.4, 1.2.1.5
   H2O + NADP(+) + acetaldehyde <-> 2 H(+) + acetate + NADPH  (intracellular)
   Genes: PAS_chr2_1_0453 or PAS_chr1_4_0064 or PAS_chr2_1_0853 or PAS_chr3_0987 or PAS_chr4_0043

2. Acetaldehyde:NAD+ oxidoreductase (MNXR657_i), EC 1.17.1.4, 1.2.1.18, 1.2.1.19, 1.2.1.21, 1.2.1.22, 1.2.1.24, 1.2.1.28, 1.2.1.3, 1.2.1.31, 1.2.1.32, 1.2.1.36, 1.2.1.39, 1.2.1.41, 1.2.1.46, 1.2.1.47, 1.2.1.48, 1.2.1.5, 1.2.1.69, 1.2.1.8, 1.5.1.12
   H2O + acetaldehyde + NAD(+) <-> 2 H(+) + NADH(2-) + acetate  (intracellular)
   Genes: PAS_chr1_4_0064 or PAS_chr2_1_0853 or PAS_chr3_0987 or PAS_chr4_0043 or PAS_chr2_1_0453

3. Acetyl-CoA hydrolase (MNXR429_i), EC 3.1.2.1
   H2O + acetyl-CoA(4-) <-> H(+) + CoA + acetate  (intracellular)
   Genes: PAS_chr3_0253

4. ATP:acetate adenylyltransferase (MNXR56306_i), EC 6.2.1.1
   H(+) + acetate + ATP <-> diphosphate(3-) + acetyl AMP  (intracellular)
   Genes: PAS_chr2_1_0767 or PAS_chr3_0403

5. acetyl adenylate:CoA acetyltransferase (MNXR56276_i), EC 6.2.1.1
   H(+) + AMP + acetyl-CoA(4-) <-> CoA + acetyl AMP  (intracellular)
   Genes: PAS_chr2_1_0767 or PAS_chr3_0403

6. Acetate:CoA ligase (ADP-forming) (MNXR9724_i), EC 6.2.1.13
   CoA + acetate + ATP <-> acetyl-CoA(4-) + ADP + phosphate  (intracellular)
   Genes: PAS_chr2_1_0767 or PAS_chr3_0403

7. acetyl-CoA:enzyme N6-(dihydrolipoyl)lysine S-acetyltransferase (MNXR15075_i), EC 2.3.1.12
   dihydrolipoylprotein + acetyl-CoA(4-) <-> CoA + [Dihydrolipoyllysine-residue acetyltransferase] S-acetyldihydrolipoyllysine  (intracellular)
   Genes: PAS_chr1_1_0050 or PAS_chr1_4_0593 or PAS_chr2_2_0048 or PAS_chr2_2_0294 or PAS_chr3_0188

8. R03270 (MNXR59470_i), EC 1.2.4.1
   H(+) + [Dihydrolipoyllysine-residue acetyltransferase] S-acetyldihydrolipoyllysine + Thiamine diphosphate <-> 2-Hydroxyethyl-ThPP + Enzyme N6-(lipoyl)lysine  (intracellular)
   Genes: PAS_chr1_4_0593 or PAS_chr2_2_0294 or PAS_chr1_1_0050 or PAS_chr2_2_0048 or PAS_chr3_0188

9. pyruvate:thiamin diphosphate acetaldehydetransferase (decarboxylating) (MNXR59103_i), EC 1.2.4.1, 2.2.1.6, 4.1.1.1
   H(+) + H(+) + pyruvate + Thiamine diphosphate <-> CO(2) + 2-Hydroxyethyl-ThPP  (intracellular)
   Genes: PAS_chr3_0188 or PAS_chr1_4_0593 or PAS_chr2_2_0294 or PAS_chr2_1_0864 or PAS_chr4_0228 or PAS_chr1_1_0050 or PAS_chr2_2_0048

10. ATP:oxaloacetate carboxy-lyase (transphosphorylating;phosphoenolpyruvate-forming) (MNXR4383_i), EC 4.1.1.49
   CO(2) + ADP + phosphoenolpyruvate <-> ATP + oxaloacetate  (intracellular)
   Genes: PAS_FragB_0061

11. (S)-malate:NAD+ oxidoreductase (MNXR3464_i), EC 1.1.1.299, 1.1.1.37, 1.1.1.38
   H(+) + NADH(2-) + oxaloacetate <-> NAD(+) + (S)-malate  (intracellular)
   Genes: PAS_chr2_1_0238 or PAS_chr4_0815

12. (S)-malate hydro-lyase (fumarate-forming) (MNXR2338_i), EC 4.2.1.2
   H2O + fumarate(2-) <-> (S)-malate  (intracellular)
   Genes: PAS_chr3_0647

13. (S)-malate:NAD+ oxidoreductase (decarboxylating) (MNXR3470_i), EC 1.1.1.38, 1.1.1.39, 1.1.1.40, 4.1.1.3
   NAD(+) + (S)-malate <-> NADH(2-) + CO(2) + pyruvate  (intracellular)
   Genes: PAS_chr3_0181

14. pyruvate:ferredoxin 2-oxidoreductase (CoA-acetylating) (MNXR56605_i), EC 1.2.7.-, 1.2.7.1
   H(+) + CO(2) + reduced ferredoxin + acetyl-CoA(4-) <-> CoA + oxidized ferredoxin + pyruvate  (intracellular)
   Genes: PAS_chr1_1_0050 or PAS_chr1_4_0593 or PAS_chr2_2_0048 or PAS_chr2_2_0294

15. ATP:pyruvate 2-O-phosphotransferase (MNXR4545_i), EC 2.7.1.40
   pyruvate + ATP <-> H(+) + ADP + phosphoenolpyruvate  (intracellular)
   Genes: PAS_chr2_1_0769 or PAS_chr2_2_0059

16. NTP:pyruvate O2-phosphotransferase (MNXR15015_i), EC 2.7.1.40
   pyruvate + ribonucleoside triphosphate <-> ribonucleoside diphosphate + phosphoenolpyruvate  (intracellular)
   Genes: PAS_chr2_1_0769

17. phosphate:oxaloacetate carboxy-lyase (adding phosphate;phosphoenolpyruvate-forming) (MNXR4381_i), EC 4.1.1.31
   H(+) + oxaloacetate + phosphate <-> CO(2) + H2O + phosphoenolpyruvate  (intracellular)
   Genes: PAS_FragB_0061

18. GTP:oxaloacetate carboxy-lyase (adding GTP;phosphoenolpyruvate-forming) (MNXR55831_i), EC 4.1.1.32
   H(+) + oxaloacetate + GTP <-> CO(2) + GDP(2-) + phosphoenolpyruvate  (intracellular)
   Genes: PAS_FragB_0061

19. ITP:oxaloacetate carboxy-lyase (adding ITP; phosphoenolpyruvate-forming) (MNXR57656_i), EC 4.1.1.32, 4.1.1.49
   H(+) + CO(2) + phosphoenolpyruvate + IDP <-> ITP(3-) + oxaloacetate  (intracellular)
   Genes: PAS_FragB_0061

20. Pyruvate:carbon-dioxide ligase (ADP-forming) (MNXR4112_i), EC 6.4.1.1
   pyruvate + ATP + bicarbonate <-> H(+) + oxaloacetate + ADP + phosphate  (intracellular)
   Genes: PAS_chr2_2_0024

21. (S)-Lactate:oxaloacetate oxidoreductase (MNXR6946_i), EC 1.1.99.7
   pyruvate + (S)-malate <-> (S)-lactate + oxaloacetate  (intracellular)
   Genes: PAS_chr4_0272

22. (S)-Lactate:ferricytochrome-c 2-oxidoreductase (MNXR3190_i), EC 1.1.2.3
   2 H(+) + pyruvate + 2 ferrocytochrome c <-> (S)-lactate + 2 ferricytochrome c  (intracellular)
   Genes: PAS_chr4_0272

23. (R)-Lactate:ferricytochrome-c 2-oxidoreductase (MNXR1397_i), EC 1.1.2.4
   2 H(+) + pyruvate + 2 ferrocytochrome c <-> 2 ferricytochrome c + (R)-lactate  (intracellular)
   Genes: PAS_chr3_1021

24. (R)-S-Lactoylglutathione hydrolase (MNXR2772_i), EC 3.1.2.6
   H(+) + (R)-lactate + glutathione <-> (R)-S-lactoylglutathionate(1-) + H2O  (intracellular)
   Genes: PAS_chr3_0783

25. (R)-S-Lactoylglutathione methylglyoxal-lyase (isomerizing) (MNXR3231_i), EC 4.4.1.5
   methylglyoxal + glutathione <-> (R)-S-lactoylglutathionate(1-)  (intracellular)
   Genes: PAS_chr4_0842

26. (S)-Lactate:NAD+ oxidoreductase (MNXR3215_i), EC 1.1.1.27
   H(+) + NADH(2-) + pyruvate <-> (S)-lactate + NAD(+)  (intracellular)
   Genes: PAS_chr4_0272

27. enzyme N6-(dihydrolipoyl)lysine:NAD+ oxidoreductase (MNXR60456_i), EC 1.8.1.4
   H(+) + NADH(2-) + Enzyme N6-(lipoyl)lysine <-> dihydrolipoylprotein + NAD(+)  (intracellular)
   Genes: PAS_chr2_2_0048 or PAS_chr1_3_0094 or PAS_chr2_1_0089 or PAS_chr1_1_0050 or PAS_chr1_4_0593 or PAS_chr2_2_0294 or PAS_chr3_0188

28. oxaloacetate carboxy-lyase (pyruvate-forming) (MNXR3932_i), EC 1.1.1.38, 1.1.1.40, 4.1.1.-, 4.1.1.3
   H(+) + oxaloacetate <-> CO(2) + pyruvate  (intracellular)
   Genes: PAS_chr2_2_0024

29. Acetyl-CoA:formate C-acetyltransferase (MNXR4175_i), EC 1.97.1.4, 2.3.1.54
   CoA + pyruvate <-> acetyl-CoA(4-) + formate  (intracellular)
   Genes: PAS_chr1_1_0050 or PAS_chr1_4_0593 or PAS_chr2_2_0048 or PAS_chr2_2_0294

30. Acetyl-CoA:acetyl-CoA C-acetyltransferase (MNXR341_i), EC 2.3.1.16, 2.3.1.9
   CoA + acetoacetyl-CoA(4-) <-> 2 acetyl-CoA(4-)  (intracellular)
   Genes: PAS_chr1_4_0304

31. acetyl-CoA:3-methyl-2-oxobutanoate C-acetyltransferase (thioester-hydrolysing, carboxymethyl-forming) (MNXR3135_i), EC 2.3.3.13, 4.1.3.12
   H2O + acetyl-CoA(4-) + 3-methyl-2-oxobutanoate <-> H(+) + CoA + (2S)-2-isopropylmalate(2-)  (intracellular)
   Genes: PAS_chr2_1_0415

32. acetyl-CoA:2-oxoglutarate C-acetyltransferase (thioester-hydrolysing, carboxymethyl forming) (MNXR2925_i), EC 2.3.3.14, 4.1.3.21
   H2O + 2-oxoglutarate + acetyl-CoA(4-) <-> H(+) + (2R)-homocitrate + CoA  (intracellular)
   Genes: PAS_chr1_1_0313 or PAS_chr1_4_0421

33. acetyl-CoA:glyoxylate C-acetyltransferase (thioester-hydrolysing, carboxymethyl-forming) (MNXR3388_i), EC 2.3.3.9, 4.1.3.2
   H2O + acetyl-CoA(4-) + glyoxylate <-> H(+) + CoA + (S)-malate  (intracellular)
   Genes: PAS_chr1_4_0459 or PAS_chr4_0191

34. Acetyl-CoA:carbon-dioxide ligase (ADP-forming) (MNXR358_i), EC 6.4.1.2
   H(+) + malonyl-CoA(5-) + ADP + phosphate <-> acetyl-CoA(4-) + ATP + bicarbonate  (intracellular)
   Genes: PAS_chr1_4_0249

35. ATP:pyruvate,water phosphotransferase (MNXR4414_i), EC 2.7.9.2
   H2O + pyruvate + ATP <-> 2 H(+) + AMP + phosphoenolpyruvate + phosphate  (intracellular)
   Genes: PAS_chr2_1_0769

36. Succinate:ubiquinone oxidoreductase (MNXR35686_i), EC 1.3.5.1
   succinate(2-) + Ubiquinone <-> Ubiquinol + fumarate(2-)  (intracellular)
   Genes: PAS_chr1_4_0487 or PAS_chr2_2_0283 or PAS_chr3_0424 or PAS_chr3_1111 or PAS_chr4_0733